De Novo Triacylglycerol Biosynthesis TG(18:1(9Z)/22:0/22:1(13Z)) (SMP0066582, PW067592)

Organism: Mus musculus
Category: Metabolite Pathway / Metabolic
Propagated by homology from SMP0022215

Summary
A triglyceride (TG, triacylglycerol, TAG, or triacylglyceride) is an ester derived from glycerol and three fatty acids. Triglycerides are the main constituents of body fat in humans and other animals, as well as vegetable fat. They are also present in the blood to enable the bidirectional transference of adipose fat and blood glucose from the liver, and are a major component of human skin oils (Wikipedia). De novo biosynthesis of triglycerides is also known as the phosphatidic acid pathway, and it is mainly associated with the liver and adipose tissue. All membrane-localized enzymes are coloured dark green in the image. First, dihydroxyacetone phosphate (or glycerone phosphate) from glycolysis is used by the cytosolic enzyme glycerol-3-phosphate dehydrogenase [NAD(+)] to synthesize sn-glycerol 3-phosphate. Second, the mitochondrial outer membrane enzyme glycerol-3-phosphate acyltransferase esterifies an acyl-group to the sn-1 position of sn-glycerol 3-phosphate to form 1-acyl-sn-glycerol 3-phosphate (lysophosphatidic acid or LPA). The next three steps are localized to the endoplasmic reticulum membrane. The enzyme 1-acyl-sn-glycerol-3-phosphate acyltransferase converts LPA into phosphatidic acid (1,2-diacyl-sn-glycerol 3-phosphate) by esterifying an acyl-group to the sn-2 position of the glycerol backbone. Next, magnesium-dependent phosphatidate phosphatase catalyzes the conversion of phosphatidic acid into diacylglycerol. Last, the enzyme diacylglycerol O-acyltransferase synthesizes triacylglycerol from diacylglycerol and a fatty acyl-CoA.

Reactions
1. NADH + Dihydroxyacetone phosphate + Hydrogen Ion => NAD + Glycerol 3-phosphate; enzyme: Glycerol-3-phosphate dehydrogenase [NAD(+)], cytoplasmic (Gpd1)
2. Oleoyl-CoA + Glycerol 3-phosphate => Coenzyme A + LPA(18:1(9Z)/0:0); enzyme: Glycerol-3-phosphate acyltransferase 1, mitochondrial (Gpam)
3. Transport: LPA(18:1(9Z)/0:0) [Mitochondrial Outer Membrane] => LPA(18:1(9Z)/0:0) [Endoplasmic Reticulum Membrane]
4. LPA(18:1(9Z)/0:0) + Docosanoyl-CoA => Coenzyme A + PA(18:1(9Z)/22:0); enzyme: 1-acyl-sn-glycerol-3-phosphate acyltransferase beta (Agpat2)
5. Water + PA(18:1(9Z)/22:0) => DG(18:1(9Z)/22:0/0:0) + Phosphate; enzyme: Phosphatidate phosphatase LPIN1 (Lpin1)
6. DG(18:1(9Z)/22:0/0:0) + Erucoyl-CoA => Coenzyme A + TG(18:1(9Z)/22:0/22:1(13Z)); enzyme: Diacylglycerol O-acyltransferase 1 (Dgat1)

Linked pathways
Glycolysis via Dihydroxyacetone phosphate

Proteins
Diacylglycerol O-acyltransferase 1 (Dgat1, Q9Z2A7); Glycerol-3-phosphate acyltransferase 1, mitochondrial (Gpam, Q61586); Phosphatidate phosphatase LPIN1 (Lpin1, Q91ZP3); 1-acyl-sn-glycerol-3-phosphate acyltransferase beta (Agpat2, Q8K3K7); Glycerol-3-phosphate dehydrogenase [NAD(+)], cytoplasmic (Gpd1, P13707)

Metabolites
Coenzyme A; DG(18:1(9Z)/22:0/0:0); Dihydroxyacetone phosphate; Docosanoyl-CoA; Erucoyl-CoA; Glycerol 3-phosphate; Hydrogen Ion; LPA(18:1(9Z)/0:0); NAD; NADH; Oleoyl-CoA; PA(18:1(9Z)/22:0); Phosphate; TG(18:1(9Z)/22:0/22:1(13Z)); Water

References
PMID 8944226, PMID 3027100, PMID 3755721, PMID 3015943, PMID 11792863, PMID 11138012, PMID 16141072